succinate to chytochrome c oxidase via cytochrome c6 in an organism or community that the file does not name
Subsystem of protein (wtscott31/megasphaera-mjr8396c-gem), a genome-scale metabolic model of an organism or community that the file does not name. It holds 7 reactions and 1 gene.

1. fumarate reductase, EC 1.3.5.1
   Fumarate + Menaquinol 8 => Succinate + Menaquinone 8  (cytosol)
   Genes: WP_038444315.1

2. fumarate reductase complex (i.e. FRD, involved in anaerobic respiration, repressed in aerobic respiration), EC 1.3.5.1
   Succinate + Ubiquinone-8 => Fumarate + Ubiquinol-8  (cytosol)
   Genes: WP_038444315.1

3. fumarate reductase, EC 1.3.5.1
   Fumarate + 2-Demethylmenaquinol 8 => Succinate + 2-Demethylmenaquinone 8  (cytosol)
   Genes: WP_038444315.1

4. Succinic dehydrogenase, EC 1.3.5.1
   Succinate + Ubiquinone-6 => Fumarate + Ubiquinol-6  (cytosol)
   Genes: WP_038444315.1

5. fumarate reductase, EC 1.3.5.1
   Fumarate + Menaquinol6 => Succinate + Menaquinone6  (cytosol)
   Genes: WP_038444315.1

6. succinate dehydrogenase (menaquinol 7:0 proton), EC 1.3.5.1
   Fumarate [cytosol] + mql7 [extracellular space] <=> Succinate [cytosol] + Menaquinone 7 [extracellular space]
   Genes: WP_038444315.1

7. succinate dehydrogenase (methylmenaquinol 7: 0proton), EC 1.3.5.1
   Fumarate [cytosol] + methymenaquinol 7 [extracellular space] => Succinate [cytosol] + methylmenaquinone 7 [extracellular space]
   Genes: WP_038444315.1